Cardiolipin Biosynthesis CL(15:0/a-17:0/i-24:0/25:0) (SMP0222806)

Organism: Homo sapiens
Category: Metabolite Pathway / Metabolic

Summary
Cardiolipin (CL) is an important component of the inner mitochondrial membrane where it constitutes about 20% of the total lipid composition. It is essential for the optimal function of numerous enzymes that are involved in mitochondrial energy metabolism (Wikipedia). Cardiolipin biosynthesis occurs mainly in the mitochondria, but there also exists an alternative synthesis route for CDP-diacylglycerol that takes place in the endoplasmic reticulum. This second route may supplement this pathway. All membrane-localized enzymes are coloured dark green in the image. First, dihydroxyacetone phosphate (or glycerone phosphate) from glycolysis is used by the cytosolic enzyme glycerol-3-phosphate dehydrogenase [NAD(+)] to synthesize sn-glycerol 3-phosphate. Second, the mitochondrial outer membrane enzyme glycerol-3-phosphate acyltransferase esterifies an acyl-group to the sn-1 position of sn-glycerol 3-phosphate to form 1-acyl-sn-glycerol 3-phosphate (lysophosphatidic acid or LPA). Third, the enzyme 1-acyl-sn-glycerol-3-phosphate acyltransferase converts LPA into phosphatidic acid (PA or 1,2-diacyl-sn-glycerol 3-phosphate) by esterifying an acyl-group to the sn-2 position of the glycerol backbone. PA is then transferred to the inner mitochondrial membrane to continue cardiolipin synthesis. Fourth, magnesium-dependent phosphatidate cytidylyltransferase catalyzes the conversion of PA into CDP-diacylglycerol. Fifth, CDP-diacylglycerol--glycerol-3-phosphate 3-phosphatidyltransferase synthesizes phosphatidylglycerophosphate (PGP). Sixth, phosphatidylglycerophosphatase and protein-tyrosine phosphatase dephosphorylates PGP to form phosphatidylglycerol (PG). Last, cardiolipin synthase catalyzes the synthesis of cardiolipin by transferring a phosphatidyl group from a second CDP-diacylglycerol to PG. It requires a divalent metal cation cofactor.

Proteins
Glycerol-3-phosphate dehydrogenase [NAD(+)], cytoplasmic (GPD1, P21695); 1-Acyl-sn-glycerol-3-phosphate acyltransferase epsilon (AGPAT5, Q9NUQ2); Phosphatidate cytidylyltransferase 2 (CDS2, O95674); CDP-diacylglycerol--glycerol-3-phosphate 3-phosphatidyltransferase, mitochondrial (PGS1, Q32NB8); Phosphatidylglycerophosphatase and protein-tyrosine phosphatase 1 (PTPMT1, Q8WUK0); Cardiolipin synthase (CRLS1, Q9UJA2); Glycerol-3-phosphate acyltransferase

Genes in the diagram
GPAM

Metabolites
CDP-DG(15:0/15:0); Coenzyme A; Cytidine monophosphate; Cytidine triphosphate; Dihydroxyacetone phosphate; Glycerol 3-phosphate; Hydrogen Ion; LysoPA(15:0/0:0); NAD; NADH; Oleoyl-CoA; PA(15:0/15:0); PG(16:0/16:0); PGP(15:0/15:0); Phosphate; Pyrophosphate; Tetradecanoyl-CoA ; Water

Reactions among these elements
1. Dihydroxyacetone phosphate + NADH => Glycerol 3-phosphate + NAD; catalyst: Glycerol-3-phosphate dehydrogenase [NAD(+)], cytoplasmic (GPD1)
2. CDP-DG(15:0/15:0) + Glycerol 3-phosphate => PGP(15:0/15:0) + Cytidine monophosphate; catalyst: CDP-diacylglycerol--glycerol-3-phosphate 3-phosphatidyltransferase, mitochondrial

References
PMID 16678169, PMID 21173190, PMID 22409430, PMID 16460752, PMID 24549054, PMID 7772607, PMID 14702039, PMID 17974005